vitamin K-epoxide cycle in Enterobacter hormaechei
Subsystem of Enterobacter-Hormaechei (paromita98/RECONSTRUCTION-OF-GENOME-SCALE-METABOLIC-MODEL), a genome-scale metabolic model of Enterobacter hormaechei. It holds 9 reactions and 3 genes.

1. quinone reductase, EC 7.1.1.2, 1.6.5.3
   H+ + NADH + Menaquinone 7 → NAD + mql7  (cytosol)
   Genes: NZ_CP035385_1_1237245_1238807 or NZ_CP035385_1_1632737_1632144 or NZ_CP035385_1_673966_674493

2. NADH:quinone oxidoreductase, EC 1.6.5.2
   H+ + NADH + Chinone → NAD + Quinol  (cytosol)
   Genes: NZ_CP035385_1_1632737_1632144 or NZ_CP035385_1_673966_674493

3. quinone reductase, EC 7.1.1.2, 1.6.5.3
   H+ + NADH + 2-Demethylmenaquinone 8 → NAD + 2-Demethylmenaquinol 8  (cytosol)
   Genes: NZ_CP035385_1_1237245_1238807 or NZ_CP035385_1_1632737_1632144 or NZ_CP035385_1_673966_674493

4. quinone reductase, EC 1.6.5.2
   H+ + NADPH + Ubiquinone-8 → NADP + Ubiquinol-8  (cytosol)
   Genes: NZ_CP035385_1_1632737_1632144 or NZ_CP035385_1_673966_674493

5. quinone reductase, EC 1.6.5.2
   H+ + NADPH + 2-Demethylmenaquinone 8 → NADP + 2-Demethylmenaquinol 8  (cytosol)
   Genes: NZ_CP035385_1_1632737_1632144 or NZ_CP035385_1_673966_674493

6. quinone reductase, EC 1.6.5.2
   H+ + NADPH + Menaquinone6 → NADP + Menaquinol6  (cytosol)
   Genes: NZ_CP035385_1_1632737_1632144 or NZ_CP035385_1_673966_674493

7. quinone reductase, EC 1.6.5.2
   H+ + NADPH + 2-demethylmenaquinone-6 → NADP + 2-[(2E,6E,10E,14E,18E)-3,7,11,15,19,23-hexamethyltetracosa-2,6,10,14,18,22-hexaen-1-yl]naphthalene-1,4-diol  (cytosol)
   Genes: NZ_CP035385_1_1632737_1632144 or NZ_CP035385_1_673966_674493

8. quinone reductase, EC 1.6.5.2
   H+ + NADH + 2-demethylmenaquinone-6 → NAD + 2-[(2E,6E,10E,14E,18E)-3,7,11,15,19,23-hexamethyltetracosa-2,6,10,14,18,22-hexaen-1-yl]naphthalene-1,4-diol  (cytosol)
   Genes: NZ_CP035385_1_1632737_1632144 or NZ_CP035385_1_673966_674493

9. quinone reductase, EC 1.6.5.2
   H+ + NADH + Menaquinone6 → NAD + Menaquinol6  (cytosol)
   Genes: NZ_CP035385_1_1632737_1632144 or NZ_CP035385_1_673966_674493

Genes: NZ_CP035385_1_1237245_1238807, NZ_CP035385_1_1632737_1632144, NZ_CP035385_1_673966_674493